# Fatty acid metabolism - Luteibacter anthropi
KEGG pathway lanh01212
Organism: Luteibacter anthropi (Prokaryotes > Bacteria > other Gammaproteobacteria > Luteibacter)
Derived from the reference map by orthology, which does not show that the pathway is active here.
Class: Pathway map

[Fatty acid biosynthesis, elongation (module M00083, complete in this genome)]
1. Acetyl-[acyl-carrier protein] + Malonyl-[acyl-carrier protein] => Acetoacetyl-[acp]. Acetyl-[acyl-carrier protein] + Malonyl-[acyl-carrier protein] <=> Acetoacetyl-[acp] + CO2 + Acyl-carrier protein (R04355, EC 2.3.1.179, 2.3.1.41). Catalysed by 3-oxoacyl-[acyl-carrier-protein] synthase I: KR767_08235; 3-oxoacyl-[acyl-carrier-protein] synthase II: KR767_16705, fabF (KR767_21100).
2. Acetoacetyl-[acp] => (3R)-3-Hydroxybutanoyl-[acyl-carrier protein]. (3R)-3-Hydroxybutanoyl-[acyl-carrier protein] + NADP+ <=> Acetoacetyl-[acp] + NADPH + H+ (R04533, EC 1.1.1.100). Catalysed by 3-oxoacyl-[acyl-carrier protein] reductase: KR767_08375, KR767_16150, KR767_20480, fabG (KR767_20670), fabG (KR767_21110).
3. (3R)-3-Hydroxybutanoyl-[acyl-carrier protein] => But-2-enoyl-[acyl-carrier protein]. (3R)-3-Hydroxybutanoyl-[acyl-carrier protein] <=> But-2-enoyl-[acyl-carrier protein] + H2O (R04428, EC 4.2.1.59). Catalysed by 3-hydroxyacyl-[acyl-carrier-protein] dehydratase: fabZ (KR767_12310).
4. But-2-enoyl-[acyl-carrier protein] => Butyryl-[acp]. Butyryl-[acp] + NAD+ <=> But-2-enoyl-[acyl-carrier protein] + NADH + H+ (R04429, EC 1.3.1.9). Catalysed by enoyl-[acyl-carrier protein] reductase / trans-2-enoyl-CoA reductase (NAD+): KR767_00110.
5. Butyryl-[acp] + Malonyl-[acyl-carrier protein] => 3-Oxohexanoyl-[acp]. Butyryl-[acp] + Malonyl-[acyl-carrier protein] <=> 3-Oxohexanoyl-[acp] + CO2 + Acyl-carrier protein (R04952, EC 2.3.1.179, 2.3.1.41). Catalysed by 3-oxoacyl-[acyl-carrier-protein] synthase I: KR767_08235; 3-oxoacyl-[acyl-carrier-protein] synthase II: KR767_16705, fabF.
6. 3-Oxohexanoyl-[acp] => (3R)-3-Hydroxyhexanoyl-[acyl-carrier protein]. (3R)-3-Hydroxyhexanoyl-[acyl-carrier protein] + NADP+ <=> 3-Oxohexanoyl-[acp] + NADPH + H+ (R04953, EC 1.1.1.100). Catalysed by 3-oxoacyl-[acyl-carrier protein] reductase: KR767_08375, KR767_16150, KR767_20480, fabG.
7. (3R)-3-Hydroxyhexanoyl-[acyl-carrier protein] => trans-Hex-2-enoyl-[acp]. (3R)-3-Hydroxyhexanoyl-[acyl-carrier protein] <=> trans-Hex-2-enoyl-[acp] + H2O (R04954, EC 4.2.1.59). Catalysed by 3-hydroxyacyl-[acyl-carrier-protein] dehydratase: fabZ.
8. trans-Hex-2-enoyl-[acp] => Hexanoyl-[acp]. Hexanoyl-[acp] + NAD+ <=> trans-Hex-2-enoyl-[acp] + NADH + H+ (R04955, EC 1.3.1.9). Catalysed by enoyl-[acyl-carrier protein] reductase / trans-2-enoyl-CoA reductase (NAD+): KR767_00110.
9. Hexanoyl-[acp] + Malonyl-[acyl-carrier protein] => 3-Oxooctanoyl-[acp]. Hexanoyl-[acp] + Malonyl-[acyl-carrier protein] <=> 3-Oxooctanoyl-[acp] + CO2 + Acyl-carrier protein (R04957, EC 2.3.1.179, 2.3.1.41). Catalysed by 3-oxoacyl-[acyl-carrier-protein] synthase I: KR767_08235; 3-oxoacyl-[acyl-carrier-protein] synthase II: KR767_16705, fabF.
10. 3-Oxooctanoyl-[acp] => (3R)-3-Hydroxyoctanoyl-[acyl-carrier protein]. (3R)-3-Hydroxyoctanoyl-[acyl-carrier protein] + NADP+ <=> 3-Oxooctanoyl-[acp] + NADPH + H+ (R04536, EC 1.1.1.100). Catalysed by 3-oxoacyl-[acyl-carrier protein] reductase: KR767_08375, KR767_16150, KR767_20480, fabG.
11. (3R)-3-Hydroxyoctanoyl-[acyl-carrier protein] => trans-Oct-2-enoyl-[acp]. (3R)-3-Hydroxyoctanoyl-[acyl-carrier protein] <=> trans-Oct-2-enoyl-[acp] + H2O (R04537, EC 4.2.1.59). Catalysed by 3-hydroxyacyl-[acyl-carrier-protein] dehydratase: fabZ.
12. trans-Oct-2-enoyl-[acp] => Octanoyl-[acp]. Octanoyl-[acp] + NAD+ <=> trans-Oct-2-enoyl-[acp] + NADH + H+ (R04958, EC 1.3.1.9). Catalysed by enoyl-[acyl-carrier protein] reductase / trans-2-enoyl-CoA reductase (NAD+): KR767_00110.
13. Octanoyl-[acp] + Malonyl-[acyl-carrier protein] => 3-Oxodecanoyl-[acp]. Octanoyl-[acp] + Malonyl-[acyl-carrier protein] <=> 3-Oxodecanoyl-[acp] + CO2 + Acyl-carrier protein (R04960, EC 2.3.1.179, 2.3.1.41). Catalysed by 3-oxoacyl-[acyl-carrier-protein] synthase I: KR767_08235; 3-oxoacyl-[acyl-carrier-protein] synthase II: KR767_16705, fabF.
14. 3-Oxodecanoyl-[acp] => (3R)-3-Hydroxydecanoyl-[acyl-carrier protein]. (3R)-3-Hydroxydecanoyl-[acyl-carrier protein] + NADP+ <=> 3-Oxodecanoyl-[acp] + NADPH (R04534, EC 1.1.1.100). Catalysed by 3-oxoacyl-[acyl-carrier protein] reductase: KR767_08375, KR767_16150, KR767_20480, fabG.
15. (3R)-3-Hydroxydecanoyl-[acyl-carrier protein] => trans-Dec-2-enoyl-[acp]. (3R)-3-Hydroxydecanoyl-[acyl-carrier protein] <=> trans-Dec-2-enoyl-[acp] + H2O (R04535, EC 4.2.1.59). Catalysed by 3-hydroxyacyl-[acyl-carrier-protein] dehydratase: fabZ.
16. trans-Dec-2-enoyl-[acp] => Decanoyl-[acp]. Decanoyl-[acp] + NAD+ <=> trans-Dec-2-enoyl-[acp] + NADH + H+ (R04961, EC 1.3.1.9). Catalysed by enoyl-[acyl-carrier protein] reductase / trans-2-enoyl-CoA reductase (NAD+): KR767_00110.
17. Decanoyl-[acp] + Malonyl-[acyl-carrier protein] => 3-Oxododecanoyl-[acp]. Decanoyl-[acp] + Malonyl-[acyl-carrier protein] <=> 3-Oxododecanoyl-[acp] + CO2 + Acyl-carrier protein (R04963, EC 2.3.1.179, 2.3.1.41). Catalysed by 3-oxoacyl-[acyl-carrier-protein] synthase I: KR767_08235; 3-oxoacyl-[acyl-carrier-protein] synthase II: KR767_16705, fabF.
18. 3-Oxododecanoyl-[acp] => (3R)-3-Hydroxydodecanoyl-[acyl-carrier protein]. (3R)-3-Hydroxydodecanoyl-[acyl-carrier protein] + NADP+ <=> 3-Oxododecanoyl-[acp] + NADPH + H+ (R04964, EC 1.1.1.100). Catalysed by 3-oxoacyl-[acyl-carrier protein] reductase: KR767_08375, KR767_16150, KR767_20480, fabG.
19. (3R)-3-Hydroxydodecanoyl-[acyl-carrier protein] => trans-Dodec-2-enoyl-[acp]. (3R)-3-Hydroxydodecanoyl-[acyl-carrier protein] <=> trans-Dodec-2-enoyl-[acp] + H2O (R04965, EC 4.2.1.59). Catalysed by 3-hydroxyacyl-[acyl-carrier-protein] dehydratase: fabZ.
20. trans-Dodec-2-enoyl-[acp] => Dodecanoyl-[acyl-carrier protein]. Dodecanoyl-[acyl-carrier protein] + NAD+ <=> trans-Dodec-2-enoyl-[acp] + NADH + H+ (R04724, EC 1.3.1.9). Catalysed by enoyl-[acyl-carrier protein] reductase / trans-2-enoyl-CoA reductase (NAD+): KR767_00110.
21. Dodecanoyl-[acyl-carrier protein] + Malonyl-[acyl-carrier protein] => 3-Oxotetradecanoyl-[acp]. Dodecanoyl-[acyl-carrier protein] + Malonyl-[acyl-carrier protein] <=> 3-Oxotetradecanoyl-[acp] + CO2 + Acyl-carrier protein (R04726, EC 2.3.1.179, 2.3.1.41). Catalysed by 3-oxoacyl-[acyl-carrier-protein] synthase I: KR767_08235; 3-oxoacyl-[acyl-carrier-protein] synthase II: KR767_16705, fabF.
22. 3-Oxotetradecanoyl-[acp] => (3R)-3-Hydroxytetradecanoyl-[acyl-carrier protein]. (3R)-3-Hydroxytetradecanoyl-[acyl-carrier protein] + NADP+ <=> 3-Oxotetradecanoyl-[acp] + NADPH + H+ (R04566, EC 1.1.1.100). Catalysed by 3-oxoacyl-[acyl-carrier protein] reductase: KR767_08375, KR767_16150, KR767_20480, fabG.
23. (3R)-3-Hydroxytetradecanoyl-[acyl-carrier protein] => trans-Tetradec-2-enoyl-[acp]. (3R)-3-Hydroxytetradecanoyl-[acyl-carrier protein] <=> trans-Tetradec-2-enoyl-[acp] + H2O (R04568, EC 4.2.1.59). Catalysed by 3-hydroxyacyl-[acyl-carrier-protein] dehydratase: fabZ.
24. trans-Tetradec-2-enoyl-[acp] => Tetradecanoyl-[acp]. Tetradecanoyl-[acp] + NAD+ <=> trans-Tetradec-2-enoyl-[acp] + NADH + H+ (R04966, EC 1.3.1.9). Catalysed by enoyl-[acyl-carrier protein] reductase / trans-2-enoyl-CoA reductase (NAD+): KR767_00110.
25. Tetradecanoyl-[acp] + Malonyl-[acyl-carrier protein] => 3-Oxohexadecanoyl-[acp]. Tetradecanoyl-[acp] + Malonyl-[acyl-carrier protein] <=> 3-Oxohexadecanoyl-[acp] + CO2 + Acyl-carrier protein (R04968, EC 2.3.1.179, 2.3.1.41). Catalysed by 3-oxoacyl-[acyl-carrier-protein] synthase I: KR767_08235; 3-oxoacyl-[acyl-carrier-protein] synthase II: KR767_16705, fabF.
26. 3-Oxohexadecanoyl-[acp] => (3R)-3-Hydroxypalmitoyl-[acyl-carrier protein]. (3R)-3-Hydroxypalmitoyl-[acyl-carrier protein] + NADP+ <=> 3-Oxohexadecanoyl-[acp] + NADPH + H+ (R04543, EC 1.1.1.100). Catalysed by 3-oxoacyl-[acyl-carrier protein] reductase: KR767_08375, KR767_16150, KR767_20480, fabG.
27. (3R)-3-Hydroxypalmitoyl-[acyl-carrier protein] => trans-Hexadec-2-enoyl-[acp]. (3R)-3-Hydroxypalmitoyl-[acyl-carrier protein] <=> trans-Hexadec-2-enoyl-[acp] + H2O (R04544, EC 4.2.1.59). Catalysed by 3-hydroxyacyl-[acyl-carrier-protein] dehydratase: fabZ.
28. trans-Hexadec-2-enoyl-[acp] => Hexadecanoyl-[acp]. Hexadecanoyl-[acp] + NAD+ <=> trans-Hexadec-2-enoyl-[acp] + NADH + H+ (R04969, EC 1.3.1.9). Catalysed by enoyl-[acyl-carrier protein] reductase / trans-2-enoyl-CoA reductase (NAD+): KR767_00110.

[beta-Oxidation (module M00087, complete in this genome)]
1. Palmitoyl-CoA => trans-Hexadec-2-enoyl-CoA. Palmitoyl-CoA + FAD <=> trans-Hexadec-2-enoyl-CoA + FADH2 (R01279, EC 1.3.99.-). Catalysed by acyl-CoA dehydrogenase: KR767_02720.
2. trans-Hexadec-2-enoyl-CoA <=> (S)-3-Hydroxyhexadecanoyl-CoA. (S)-3-Hydroxyhexadecanoyl-CoA <=> trans-Hexadec-2-enoyl-CoA + H2O (R04738, EC 4.2.1.17). Catalysed by 3-hydroxyacyl-CoA dehydrogenase / enoyl-CoA hydratase / 3-hydroxybutyryl-CoA epimerase: KR767_19875.
3. (S)-3-Hydroxyhexadecanoyl-CoA <=> 3-Oxopalmitoyl-CoA. (S)-3-Hydroxyhexadecanoyl-CoA + NAD+ <=> 3-Oxopalmitoyl-CoA + NADH + H+ (R04737, EC 1.1.1.35). Catalysed by 3-hydroxyacyl-CoA dehydrogenase / enoyl-CoA hydratase / 3-hydroxybutyryl-CoA epimerase: KR767_19875; 3-hydroxyacyl-CoA dehydrogenase: KR767_17905.
4. 3-Oxopalmitoyl-CoA <=> Tetradecanoyl-CoA + Acetyl-CoA. Tetradecanoyl-CoA + Acetyl-CoA <=> CoA + 3-Oxopalmitoyl-CoA (R03991, EC 2.3.1.16). Catalysed by acetyl-CoA acyltransferase: KR767_17910.
5. Tetradecanoyl-CoA => trans-Tetradec-2-enoyl-CoA. Tetradecanoyl-CoA + FAD <=> trans-Tetradec-2-enoyl-CoA + FADH2 (R03990, EC 1.3.99.-). Catalysed by acyl-CoA dehydrogenase: KR767_02720.
6. trans-Tetradec-2-enoyl-CoA <=> (S)-3-Hydroxytetradecanoyl-CoA. (S)-3-Hydroxytetradecanoyl-CoA <=> trans-Tetradec-2-enoyl-CoA + H2O (R04740, EC 4.2.1.17). Catalysed by 3-hydroxyacyl-CoA dehydrogenase / enoyl-CoA hydratase / 3-hydroxybutyryl-CoA epimerase: KR767_19875.
7. (S)-3-Hydroxytetradecanoyl-CoA <=> 3-Oxotetradecanoyl-CoA. (S)-3-Hydroxytetradecanoyl-CoA + NAD+ <=> 3-Oxotetradecanoyl-CoA + NADH (R04739, EC 1.1.1.35). Catalysed by 3-hydroxyacyl-CoA dehydrogenase / enoyl-CoA hydratase / 3-hydroxybutyryl-CoA epimerase: KR767_19875; 3-hydroxyacyl-CoA dehydrogenase: KR767_17905.
8. 3-Oxotetradecanoyl-CoA <=> Lauroyl-CoA + Acetyl-CoA. Lauroyl-CoA + Acetyl-CoA <=> CoA + 3-Oxotetradecanoyl-CoA (R03858, EC 2.3.1.16). Catalysed by acetyl-CoA acyltransferase: KR767_17910.
9. Lauroyl-CoA => 2-trans-Dodecenoyl-CoA. Lauroyl-CoA + FAD <=> 2-trans-Dodecenoyl-CoA + FADH2 (R03857, EC 1.3.99.-). Catalysed by acyl-CoA dehydrogenase: KR767_02720.
10. 2-trans-Dodecenoyl-CoA <=> (S)-3-Hydroxydodecanoyl-CoA. (S)-3-Hydroxydodecanoyl-CoA <=> 2-trans-Dodecenoyl-CoA + H2O (R04170, EC 4.2.1.17). Catalysed by 3-hydroxyacyl-CoA dehydrogenase / enoyl-CoA hydratase / 3-hydroxybutyryl-CoA epimerase: KR767_19875.
11. (S)-3-Hydroxydodecanoyl-CoA <=> 3-Oxododecanoyl-CoA. (S)-3-Hydroxydodecanoyl-CoA + NAD+ <=> 3-Oxododecanoyl-CoA + NADH + H+ (R04741, EC 1.1.1.35). Catalysed by 3-hydroxyacyl-CoA dehydrogenase / enoyl-CoA hydratase / 3-hydroxybutyryl-CoA epimerase: KR767_19875; 3-hydroxyacyl-CoA dehydrogenase: KR767_17905.
12. 3-Oxododecanoyl-CoA <=> Decanoyl-CoA + Acetyl-CoA. Decanoyl-CoA + Acetyl-CoA <=> CoA + 3-Oxododecanoyl-CoA (R04742, EC 2.3.1.16). Catalysed by acetyl-CoA acyltransferase: KR767_17910.
13. Decanoyl-CoA => trans-Dec-2-enoyl-CoA. Decanoyl-CoA + FAD <=> trans-Dec-2-enoyl-CoA + FADH2 (R04754, EC 1.3.99.-). Catalysed by acyl-CoA dehydrogenase: KR767_02720.
14. trans-Dec-2-enoyl-CoA <=> (S)-Hydroxydecanoyl-CoA. (S)-Hydroxydecanoyl-CoA <=> trans-Dec-2-enoyl-CoA + H2O (R04744, EC 4.2.1.17). Catalysed by 3-hydroxyacyl-CoA dehydrogenase / enoyl-CoA hydratase / 3-hydroxybutyryl-CoA epimerase: KR767_19875.
15. (S)-Hydroxydecanoyl-CoA <=> 3-Oxodecanoyl-CoA. (S)-Hydroxydecanoyl-CoA + NAD+ <=> 3-Oxodecanoyl-CoA + NADH + H+ (R04743, EC 1.1.1.35). Catalysed by 3-hydroxyacyl-CoA dehydrogenase: KR767_17905.
16. 3-Oxodecanoyl-CoA <=> Octanoyl-CoA + Acetyl-CoA. Octanoyl-CoA + Acetyl-CoA <=> CoA + 3-Oxodecanoyl-CoA (R03778, EC 2.3.1.16). Catalysed by acetyl-CoA acyltransferase: KR767_17910.
17. Octanoyl-CoA => trans-Oct-2-enoyl-CoA. Octanoyl-CoA + FAD <=> trans-Oct-2-enoyl-CoA + FADH2 (R03777, EC 1.3.99.-). Catalysed by acyl-CoA dehydrogenase: KR767_02720.
18. trans-Oct-2-enoyl-CoA <=> (S)-3-Hydroxyoctanoyl-CoA. (S)-3-Hydroxyoctanoyl-CoA <=> trans-Oct-2-enoyl-CoA + H2O (R04746, EC 4.2.1.17). Catalysed by 3-hydroxyacyl-CoA dehydrogenase / enoyl-CoA hydratase / 3-hydroxybutyryl-CoA epimerase: KR767_19875.
19. (S)-3-Hydroxyoctanoyl-CoA <=> 3-Oxooctanoyl-CoA. (S)-3-Hydroxyoctanoyl-CoA + NAD+ <=> 3-Oxooctanoyl-CoA + NADH + H+ (R04745, EC 1.1.1.35). Catalysed by 3-hydroxyacyl-CoA dehydrogenase / enoyl-CoA hydratase / 3-hydroxybutyryl-CoA epimerase: KR767_19875; 3-hydroxyacyl-CoA dehydrogenase: KR767_17905.
20. 3-Oxooctanoyl-CoA <=> Hexanoyl-CoA + Acetyl-CoA. Hexanoyl-CoA + Acetyl-CoA <=> CoA + 3-Oxooctanoyl-CoA (R04747, EC 2.3.1.16). Catalysed by acetyl-CoA acyltransferase: KR767_17910.
21. Hexanoyl-CoA => trans-Hex-2-enoyl-CoA. Hexanoyl-CoA + FAD <=> trans-Hex-2-enoyl-CoA + FADH2 (R04751, EC 1.3.99.-). Catalysed by acyl-CoA dehydrogenase: KR767_02720.
22. trans-Hex-2-enoyl-CoA <=> (S)-Hydroxyhexanoyl-CoA. (S)-Hydroxyhexanoyl-CoA <=> trans-Hex-2-enoyl-CoA + H2O (R04749, EC 4.2.1.17). Catalysed by 3-hydroxyacyl-CoA dehydrogenase / enoyl-CoA hydratase / 3-hydroxybutyryl-CoA epimerase: KR767_19875.
23. (S)-Hydroxyhexanoyl-CoA <=> 3-Oxohexanoyl-CoA. (S)-Hydroxyhexanoyl-CoA + NAD+ <=> 3-Oxohexanoyl-CoA + NADH + H+ (R04748, EC 1.1.1.35). Catalysed by 3-hydroxyacyl-CoA dehydrogenase / enoyl-CoA hydratase / 3-hydroxybutyryl-CoA epimerase: KR767_19875; 3-hydroxyacyl-CoA dehydrogenase: KR767_17905.
24. 3-Oxohexanoyl-CoA <=> Butanoyl-CoA + Acetyl-CoA. Acetyl-CoA + Butanoyl-CoA <=> CoA + 3-Oxohexanoyl-CoA (R01177, EC 2.3.1.16, 2.3.1.9). Catalysed by acetyl-CoA C-acetyltransferase: KR767_05930, KR767_20690; acetyl-CoA acyltransferase: KR767_17910.
25. Butanoyl-CoA <=> Crotonoyl-CoA. Butanoyl-CoA + FAD <=> FADH2 + Crotonoyl-CoA (R01175, EC 1.3.99.-). Catalysed by acyl-CoA dehydrogenase: KR767_02720.
26. Crotonoyl-CoA <=> (S)-3-Hydroxybutanoyl-CoA. (S)-3-Hydroxybutanoyl-CoA <=> Crotonoyl-CoA + H2O (R03026, EC 4.2.1.17). Catalysed by 3-hydroxyacyl-CoA dehydrogenase / enoyl-CoA hydratase / 3-hydroxybutyryl-CoA epimerase: KR767_19875.
27. (S)-3-Hydroxybutanoyl-CoA <=> Acetoacetyl-CoA. (S)-3-Hydroxybutanoyl-CoA + NAD+ <=> Acetoacetyl-CoA + NADH + H+ (R01975, EC 1.1.1.35). Catalysed by 3-hydroxyacyl-CoA dehydrogenase / enoyl-CoA hydratase / 3-hydroxybutyryl-CoA epimerase: KR767_19875; 3-hydroxyacyl-CoA dehydrogenase: KR767_17905.
28. Acetoacetyl-CoA <=> Acetyl-CoA. 2 Acetyl-CoA <=> CoA + Acetoacetyl-CoA (R00238, EC 2.3.1.16, 2.3.1.9). Catalysed by acetyl-CoA C-acetyltransferase: KR767_05930, KR767_20690; acetyl-CoA acyltransferase: KR767_17910.

[Fatty acid biosynthesis, initiation (module M00082, partly present)]
1. Acetyl-CoA => Malonyl-CoA. ATP + Acetyl-CoA + HCO3- <=> ADP + Orthophosphate + Malonyl-CoA (R00742, EC 6.4.1.2). Catalysed by acetyl-CoA carboxylase, biotin carboxylase subunit: accC (KR767_09720); acetyl-CoA carboxylase carboxyl transferase subunit alpha: KR767_01860; acetyl-CoA carboxylase carboxyl transferase subunit beta: accD (KR767_20365); acetyl-CoA carboxylase biotin carboxyl carrier protein: accB (KR767_09725).
2. Malonyl-CoA => Malonyl-[acyl-carrier protein]. Malonyl-CoA + Acyl-carrier protein <=> CoA + Malonyl-[acyl-carrier protein] (R01626, EC 2.3.1.39). Catalysed by [acyl-carrier-protein] S-malonyltransferase: fabD (KR767_21115).
3. From the substrate of step 1: Acetyl-CoA => Acetyl-[acyl-carrier protein]. Reaction R01624. No gene is listed for this step.
4. Acetyl-[acyl-carrier protein] + Malonyl-[acyl-carrier protein] => Acetoacetyl-[acp]. Reaction R04355 (KR767_08235, KR767_16705, fabF), as in step 1 of module M00083.

[Further reactions]
- Hexadecanoic acid => Palmitoyl-CoA. ATP + Hexadecanoic acid + CoA <=> AMP + Palmitoyl-CoA + Diphosphate (R01280, EC 6.2.1.3). Catalysed by long-chain-fatty-acid---CoA ligase: KR767_00750.
- Hexadecanoyl-[acp] => 3-Oxostearoyl-[acp]. Hexadecanoyl-[acp] + Malonyl-[acyl-carrier protein] <=> 3-Oxostearoyl-[acp] + Acyl-carrier protein + CO2 (R07762, EC 2.3.1.179, 2.3.1.41). Catalysed by 3-oxoacyl-[acyl-carrier-protein] synthase I: KR767_08235; 3-oxoacyl-[acyl-carrier-protein] synthase II: KR767_16705, fabF.
- 3-Oxostearoyl-[acp] => (3R)-3-Hydroxyoctadecanoyl-[acyl-carrier protein]. 3-Oxostearoyl-[acp] + NADPH + H+ <=> (3R)-3-Hydroxyoctadecanoyl-[acyl-carrier protein] + NADP+ (R07763, EC 1.1.1.100). Catalysed by 3-oxoacyl-[acyl-carrier protein] reductase: KR767_08375, KR767_16150, KR767_20480, fabG.
- (3R)-3-Hydroxyoctadecanoyl-[acyl-carrier protein] => (2E)-Octadecenoyl-[acp]. (3R)-3-Hydroxyoctadecanoyl-[acyl-carrier protein] <=> (2E)-Octadecenoyl-[acp] + H2O (R07764, EC 2.3.1.-, 4.2.1.-). Catalysed by 3-hydroxyacyl-[acyl-carrier-protein] dehydratase: fabZ.
- Links Stearoyl-CoA and Oleoyl-CoA. Stearoyl-CoA + 2 Ferrocytochrome b5 + Oxygen + 2 H+ <=> Oleoyl-CoA + 2 Ferricytochrome b5 + 2 H2O (R02222, EC 1.14.19.1). Catalysed by stearoyl-CoA desaturase (Delta-9 desaturase): KR767_08740, KR767_15635.

[Modules complete in this genome]
- beta-Oxidation, acyl-CoA synthesis (M00086)
- Fatty acid biosynthesis, elongation (M00083)
- beta-Oxidation (M00087)
